One subsystem of 1262756.0 (lanl/friendlyNets), a genome-scale metabolic model of Blautia sp. CAG:257: 50 reactions and 38 genes.
The model file names no subsystems; reactions are grouped by the subsystem or pathway that their identifiers have in BiGG, VMH, KEGG or MetaCyc, so a group may be only a fragment of its pathway.

reaction | equation | compartment | EC | gene rule | PMID
ATP:CMP phosphotransferase | ATP + CMP + H+ <-> ADP + CDP | cytosol | 2.7.4.14, 2.7.4.25 | CDA05304.1 or CDA06808.1 or CDA06888.1 or CDA06584.1 | -
ATP:CDP phosphotransferase | ATP + CDP -> ADP + CTP | cytosol | 2.7.4.6 | - | -
2'-Deoxyuridine 5'-triphosphate:oxydized-thioredoxin 2'-oxidoreductase | trdrd + CTP -> trdox + H2O + dCTP | cytosol | 1.17.4.2 | CDA05004.1 or CDA05749.1 | -
dCTP:cytidine 5'-phosphotransferase | dCTP + Cytidine <-> CMP + H+ + dCDP | cytosol | 2.7.1.48 | CDA05904.1 | -
ATP:dCMP phosphotransferase | dCMP + ATP + H+ <-> dCDP + ADP | cytosol | 2.7.4.14, 2.7.4.25 | CDA05304.1 or CDA06808.1 or CDA06888.1 or CDA06584.1 | -
dCTP:uridine 5'-phosphotransferase | Uridine + dCTP <-> H+ + UMP + dCDP | cytosol | 2.7.1.48 | CDA05904.1 | -
dATP:uridine 5'-phosphotransferase | dATP + Uridine <-> dADP + H+ + UMP | cytosol | 2.7.1.48 | CDA05904.1 | -
Uridine 5'-monophosphate phosphohydrolase | H2O + UMP -> Phosphate + Uridine | cytosol | 3.1.3.5 | CDA05911.1 or CDA05910.1 | -
dTTP:uridine 5'-phosphotransferase | Uridine + TTP -> H+ + UMP + dTDP | cytosol | 2.7.1.48 | CDA05904.1 | -
dGTP:uridine 5'-phosphotransferase | dGTP + Uridine <-> H+ + UMP + dGDP | cytosol | 2.7.1.48 | CDA05904.1 | -
ATP:UMP phosphotransferase | ATP + H+ + UMP <-> ADP + UDP | cytosol | 2.7.4.14, 2.7.4.22, 2.7.4.4 | CDA05890.1 | -
dUTP:uridine 5'-phosphotransferase | Uridine + dUTP <-> H+ + UMP + dUDP | cytosol | 2.7.1.48 | CDA05904.1 | -
dUTP:cytidine 5'-phosphotransferase | dUTP + Cytidine <-> dUDP + CMP + H+ | cytosol | 2.7.1.48 | CDA05904.1 | -
dGTP:cytidine 5'-phosphotransferase | dGTP + Cytidine <-> CMP + H+ + dGDP | cytosol | 2.7.1.48 | CDA05904.1 | -
ATP:dTDP phosphotransferase | ATP + dTDP -> ADP + TTP | cytosol | 2.7.4.6 | - | -
dTTP:cytidine 5'-phosphotransferase | TTP + Cytidine -> CMP + H+ + dTDP | cytosol | 2.7.1.48 | CDA05904.1 | -
UTP:uridine 5'-phosphotransferase | UTP + Uridine -> UDP + H+ + UMP | cytosol | 2.7.1.48 | CDA05904.1 | -
Uridine ribohydrolase | H2O + Uridine <-> Uracil + D-Ribose | cytosol | 3.2.2.3, 3.2.2.8 | CDA06658.1 | -
UMP:diphosphate phospho-alpha-D-ribosyltransferase | Uracil + PRPP -> PPi + H+ + UMP | cytosol | 2.4.2.9 | CDA05608.1 | -
Uridine:phosphate alpha-D-ribosyltransferase | Phosphate + Uridine <-> Uracil + Ribose 1-phosphate | cytosol | 2.4.2.2, 2.4.2.3 | CDA06640.1 or CDA04277.1 | -
deoxyuridine:orthophosphate 2-deoxy-D-ribosyltransferase | Phosphate + Deoxyuridine <-> Uracil + deoxyribose-1-phosphate | cytosol | 2.4.2.1, 2.4.2.23, 2.4.2.3 | CDA04279.1 or CDA06642.1 | -
Cytidine ribohydrolase | H2O + Cytidine <-> Cytosine + D-Ribose | cytosol | 3.2.2.3, 3.2.2.8 | CDA06658.1 | -
dATP:cytidine 5'-phosphotransferase | dATP + Cytidine <-> CMP + H+ + dADP | cytosol | 2.7.1.48 | CDA05904.1 | -
NADPH:oxidized-thioredoxin oxidoreductase | NADPH + H+ + trdox <-> NADP + trdrd | cytosol | 1.6.4.5, 1.8.1.9 | CDA06283.1 or CDA06475.1 or CDA04987.1 | -
2'-Deoxyuridine 5'-triphosphate:oxydized-thioredoxin 2'-oxidoreductase | UTP + trdrd -> H2O + dUTP + trdox | cytosol | 1.17.4.2 | CDA05004.1 or CDA05749.1 | -
dUTP nucleotidohydrolase | H2O + dUTP -> PPi + 2 H+ + dUMP | cytosol | 3.6.1.19, 3.6.1.23 | CDA06175.1 or CDA06570.1 | -
2'-Deoxyuridine 5'-monophosphate phosphohydrolase | H2O + dUMP -> Phosphate + Deoxyuridine | cytosol | 3.1.3.5 | CDA05911.1 or CDA05910.1 | -
ATP:deoxyuridine 5'-phosphotransferase | ATP + Deoxyuridine -> ADP + H+ + dUMP | cytosol | 2.7.1.21 | - | -
5,10-Methylenetetrahydrofolate:dUMP C-methyltransferase | 5-10-Methylenetetrahydrofolate + dUMP -> dTMP + Dihydrofolate | cytosol | 2.1.1.45 | CDA06520.1 | -
Thymidylate 5'-phosphohydrolase | dTMP + H2O -> Thymidine + Phosphate | cytosol | 3.1.3.35, 3.1.3.5 | CDA05911.1 or CDA05910.1 | -
ATP:dTMP phosphotransferase | ATP + H+ + dTMP -> ADP + dTDP | cytosol | 2.7.4.12, 2.7.4.13, 2.7.4.9 | - | -
CTP diphosphohydrolase (diphosphate-forming) | H2O + CTP -> PPi + CMP + 2 H+ | cytosol | 3.6.1.-, 3.6.1.65, 3.6.1.8 | CDA06377.1 | -
2'-Deoxycytidine 5'-monophosphate phosphohydrolase | H2O + dCMP -> Deoxycytidine + Phosphate | cytosol | 3.1.3.-, 3.1.3.5 | CDA05911.1 or CDA05910.1 | -
Deoxycytidine aminohydrolase | H2O + H+ + Deoxycytidine -> Deoxyuridine + NH3 | cytosol | 3.5.4.14, 3.5.4.5 | CDA06641.1 or CDA05779.1 | -
dCMP aminohydrolase | H2O + H+ + dCMP -> dUMP + NH3 | cytosol | 3.5.4.12 | CDA06382.1 | -
(S)-Dihydroorotate amidohydrolase | S-Dihydroorotate + H2O <-> N-Carbamoyl-L-aspartate + H+ | cytosol | 3.5.2.3 | CDA04162.1 | -
Cytidine-5'-monophosphate phosphohydrolase | H2O + CMP -> Phosphate + Cytidine | cytosol | 3.1.3.5, 3.1.3.91 | CDA05911.1 or CDA05910.1 | -
Cytidine aminohydrolase | H2O + H+ + Cytidine -> NH3 + Uridine | cytosol | 3.5.4.5 | CDA06641.1 or CDA05779.1 | -
P1,P4-bis(5'-uridyl)-tetraphosphate uridylohydrolase | UppppU + H2O -> UTP + H+ + UMP | cytosol | 3.6.1.17 | CDA05252.1 | -
Uridine triphosphate pyrophosphohydrolase | H2O + UTP -> PPi + 2 H+ + UMP | cytosol | 3.6.1.19, 3.6.1.8 | CDA06377.1 | -
UTP:L-glutamine amido-ligase (ADP-forming) | H2O + ATP + L-Glutamine + UTP -> ADP + Phosphate + L-Glutamate + CTP + 2 H+ | cytosol | 6.3.4.2 | CDA05153.1 | -
UTP:ammonia ligase(ADP-forming) | ATP + NH3 + UTP -> ADP + Phosphate + CTP + 2 H+ | cytosol | 6.3.4.2 | CDA05153.1 | -
hydrogen-carbonate:L-glutamine amido-ligase (ADP-forming, carbamate-phosphorylating) | H2O + 2 ATP + L-Glutamine + H2CO3 -> 2 ADP + Phosphate + L-Glutamate + 2 H+ + Carbamoylphosphate | cytosol | 6.3.5.5 | CDA06511.1 and CDA06512.1 | -
Carbamoyl-phosphate:L-aspartate carbamoyltransferase | L-Aspartate + Carbamoylphosphate -> Phosphate + H+ + N-Carbamoyl-L-aspartate | cytosol | 2.1.3.2 | CDA05906.1 or CDA05905.1 | -
(S)-dihydroorotate:NAD+ oxidoreductase | NAD + S-Dihydroorotate <-> NADH + H+ + Orotate | cytosol | 1.3.1.14, 1.3.3.2 | CDA06109.1 or CDA06108.1 | -
Orotidine-5'-phosphate:diphosphate phospho-alpha-D-ribosyl-transferase | Orotate + PRPP -> PPi + H+ + Orotidylic acid | cytosol | 2.4.2.10 | CDA06106.1 | -
orotidine-5'-phosphate carboxy-lyase (UMP-forming) | Orotidylic acid + H+ -> UMP + CO2 | cytosol | 4.1.1.23 | CDA06110.1 | -
5,6-Dihydrouracil amidohydrolase | Hydrouracil + H2O -> 3-Ureidopropanoate + H+ | cytosol | 3.5.2.2 | CDA04967.1 | -
5,6-Dihydrothymine amidohydrolase | Dihydrothymine + H2O -> 3-Ureidoisobutyrate + H+ | cytosol | 3.5.2.2 | CDA04967.1 | -
ATP:UDP phosphotransferase | ATP + UDP -> ADP + UTP | cytosol | 2.7.4.6 | - | -

Subsystem: Pyrimidine metabolism